pst_feeder (gregmedlock/psy_recon): Pyrimidine metabolism
Organism: an organism or community that the file does not name
4 reactions and 6 genes.
The model file names no subsystems; reactions are grouped by the subsystem or pathway that their identifiers have in BiGG, VMH, KEGG or MetaCyc, so a group may be only a fragment of its pathway.

reaction | equation | compartment | EC | gene rule | PMID
UTP:L-glutamine amido-ligase (ADP-forming) | UTP + H2O + ATP + L-Glutamine -> CTP + ADP + Phosphate + L-Glutamate + 2 H+ | cytosol | 6.3.4.2 | PSPTO_1552 | -
hydrogen-carbonate:L-glutamine amido-ligase (ADP-forming, carbamate-phosphorylating) | H2CO3 + H2O + 2 ATP + L-Glutamine -> Carbamoylphosphate + 2 ADP + Phosphate + L-Glutamate + 2 H+ | cytosol | 6.3.5.5 | PSPTO_4501 and PSPTO_4502 | -
Carbamoyl-phosphate:L-aspartate carbamoyltransferase | L-Aspartate + Carbamoylphosphate -> N-Carbamoyl-L-aspartate + Phosphate + H+ | cytosol | 2.1.3.2 | PSPTO_5040 | -
Uridine 5'-monophosphate phosphohydrolase | UMP + H2O -> Uridine + Phosphate | cytosol | 3.1.3.5 | PSPTO_3043 or PSPTO_2277 | -